Pathway: Lysine biosynthesis - Streptomyces sp. JL2001
KEGG pathway stjl00300
Organism: Streptomyces sp. JL2001 (Prokaryotes > Bacteria > Actinomycetota > Streptomyces)
The steps and any description are KEGG's general ones. This genome's genes are matched to them by orthology.
Only part of this genome's gene assignments is listed here.
Class: Metabolism > Amino acid metabolism

## Lysine biosynthesis, succinyl-DAP pathway, aspartate => lysine (module M00016, complete in this genome)
(1) L-Aspartate => 4-Phospho-L-aspartate. Reaction R00480.
(2) 4-Phospho-L-aspartate => L-Aspartate 4-semialdehyde. Reaction R02291.
(3) L-Aspartate 4-semialdehyde => (2S,4S)-4-Hydroxy-2,3,4,5-tetrahydrodipicolinate. Reaction R10147.
(4) (2S,4S)-4-Hydroxy-2,3,4,5-tetrahydrodipicolinate => 2,3,4,5-Tetrahydrodipicolinate. 2,3,4,5-Tetrahydrodipicolinate + NAD+ + H2O <=> (2S,4S)-4-Hydroxy-2,3,4,5-tetrahydrodipicolinate + NADH + H+ (R04198, EC 1.17.1.8). Catalysed by 4-hydroxy-tetrahydrodipicolinate reductase: dapB (ACE1OA_09265). Alternatively: 2,3,4,5-Tetrahydrodipicolinate + NADP+ + H2O <=> (2S,4S)-4-Hydroxy-2,3,4,5-tetrahydrodipicolinate + NADPH + H+ (R04199, EC 1.17.1.8). Catalysed by 4-hydroxy-tetrahydrodipicolinate reductase: dapB.
(5) 2,3,4,5-Tetrahydrodipicolinate => N-Succinyl-2-L-amino-6-oxoheptanedioate. Succinyl-CoA + 2,3,4,5-Tetrahydrodipicolinate + H2O <=> CoA + N-Succinyl-2-L-amino-6-oxoheptanedioate (R04365, EC 2.3.1.117). Catalysed by 2,3,4,5-tetrahydropyridine-2,6-dicarboxylate N-succinyltransferase: dapD (ACE1OA_26650).
(6) N-Succinyl-2-L-amino-6-oxoheptanedioate <=> N-Succinyl-LL-2,6-diaminoheptanedioate. Reaction R04475.
(7) N-Succinyl-LL-2,6-diaminoheptanedioate => LL-2,6-Diaminoheptanedioate. N-Succinyl-LL-2,6-diaminoheptanedioate + H2O <=> Succinate + LL-2,6-Diaminoheptanedioate (R02734, EC 3.5.1.18). Catalysed by succinyl-diaminopimelate desuccinylase: dapE (ACE1OA_12385).
(8) LL-2,6-Diaminoheptanedioate <=> meso-2,6-Diaminoheptanedioate (R02735, EC 5.1.1.7). Catalysed by diaminopimelate epimerase: dapF (ACE1OA_08950).
(9) meso-2,6-Diaminoheptanedioate => L-Lysine. Reaction R00451.

## Further reactions
LysW-gamma-L-alpha-aminoadipyl 6-phosphate => LysW-gamma-L-alpha-aminoadipate 6-semialdehyde. LysW-gamma-L-alpha-aminoadipyl 6-phosphate + NADPH + H+ <=> LysW-gamma-L-alpha-aminoadipate 6-semialdehyde + NADP+ + Orthophosphate (R09777, EC 1.2.1.103). Catalysed by [amino group carrier protein]-6-phospho-L-2-aminoadipate/5-phospho-L-glutamate reductase: argC (ACE1OA_11350), argC (ACE1OA_31005).
UDP-N-acetylmuramoyl-L-alanyl-gamma-D-glutamyl-meso-2,6-diaminopimelate => UDP-N-acetylmuramoyl-L-alanyl-D-glutamyl-6-carboxy-L-lysyl-D-alanyl-D-alanine. ATP + UDP-N-acetylmuramoyl-L-alanyl-gamma-D-glutamyl-meso-2,6-diaminopimelate + D-Alanyl-D-alanine <=> ADP + Orthophosphate + UDP-N-acetylmuramoyl-L-alanyl-D-glutamyl-6-carboxy-L-lysyl-D-alanyl-D-alanine (R04617, EC 6.3.2.10). Catalysed by UDP-N-acetylmuramoyl-tripeptide--D-alanyl-D-alanine ligase: murF (ACE1OA_25585).

## Modules complete in this genome
Lysine biosynthesis, succinyl-DAP pathway, aspartate => lysine (M00016)
